A KEGG organism pathway
Organism: Yersinia hibernica LC20 (Prokaryotes > Bacteria > Enterobacteria > Yersinia)
Derived from the reference map by orthology, which does not show that the pathway is active here.
Only part of this genome's gene assignments is listed here.

Reaction sequence 1:
1. ADP => dADP. dADP + Thioredoxin disulfide + H2O <=> Thioredoxin + ADP (R02017, EC 1.17.4.1). Catalysed by ribonucleoside-diphosphate reductase alpha chain: LC20_03651, LC20_04239; ribonucleoside-diphosphate reductase beta chain: LC20_03652, nrdF (LC20_04240).
2. dADP <=> dATP. ATP + dADP <=> ADP + dATP (R01137, EC 2.7.4.6). Catalysed by nucleoside-diphosphate kinase: LC20_04093.
3. New starting compound: GDP => dGDP. dGDP + Thioredoxin disulfide + H2O <=> GDP + Thioredoxin (R02019, EC 1.17.4.1). Catalysed by ribonucleoside-diphosphate reductase alpha chain: LC20_03651, LC20_04239; ribonucleoside-diphosphate reductase beta chain: LC20_03652, nrdF.
4. dGDP <=> dGTP. ATP + dGDP <=> ADP + dGTP (R01857, EC 2.7.4.6). Catalysed by nucleoside-diphosphate kinase: LC20_04093.
5. New starting compound: CDP => dCDP. dCDP + Thioredoxin disulfide + H2O <=> Thioredoxin + CDP (R02024, EC 1.17.4.1). Catalysed by ribonucleoside-diphosphate reductase alpha chain: LC20_03651, LC20_04239; ribonucleoside-diphosphate reductase beta chain: LC20_03652, nrdF.
6. dCDP <=> dCTP. ATP + dCDP <=> ADP + dCTP (R02326, EC 2.7.4.6). Catalysed by nucleoside-diphosphate kinase: LC20_04093.
7. New starting compound: UDP <=> dUDP. dUDP + Thioredoxin disulfide + H2O <=> Thioredoxin + UDP (R02018, EC 1.17.4.1). Catalysed by ribonucleoside-diphosphate reductase alpha chain: LC20_03651, LC20_04239; ribonucleoside-diphosphate reductase beta chain: LC20_03652, nrdF.
8. dUDP <=> dUTP. ATP + dUDP <=> ADP + dUTP (R02331, EC 2.7.4.6). Catalysed by nucleoside-diphosphate kinase: LC20_04093.

Reaction sequence 2:
1. UDP <=> dUDP. Reaction R02018 (LC20_03651, LC20_04239, LC20_03652, nrdF), as in step 7 of reaction sequence 1.
2. dUDP <=> dUTP. Reaction R02331 (LC20_04093), as in step 8 of reaction sequence 1.
3. dUTP => dUMP. dUTP + H2O <=> dUMP + Diphosphate (R02100, EC 3.6.1.23). Catalysed by dUTP diphosphatase: LC20_05195.
4. dUMP => dTMP. dUMP + 5,10-Methylenetetrahydrofolate <=> Dihydrofolate + dTMP (R02101, EC 2.1.1.45). Catalysed by thymidylate synthase: LC20_01102.
5. dTMP => dTDP. ATP + dTMP <=> ADP + dTDP (R02094, EC 2.7.4.9). Catalysed by dTMP kinase: LC20_03341.
6. dTDP <=> dTTP. ATP + dTDP <=> ADP + dTTP (R02093, EC 2.7.4.6). Catalysed by nucleoside-diphosphate kinase: LC20_04093.

Reaction sequence 3:
1. IMP => Xanthosine 5'-phosphate. IMP + NAD+ + H2O <=> Xanthosine 5'-phosphate + NADH + H+ (R01130, EC 1.1.1.205). Catalysed by IMP dehydrogenase: LC20_04079.
2. Xanthosine 5'-phosphate => GMP. ATP + Xanthosine 5'-phosphate + Ammonia <=> AMP + Diphosphate + GMP (R01230, EC 6.3.5.2). Catalysed by GMP synthase (glutamine-hydrolysing): guaA (LC20_04077). Alternatively: ATP + Xanthosine 5'-phosphate + L-Glutamine + H2O <=> AMP + Diphosphate + GMP + L-Glutamate (R01231, EC 6.3.5.2). Catalysed by GMP synthase (glutamine-hydrolysing): guaA.
3. GMP <=> GDP. ATP + GMP <=> ADP + GDP (R00332, EC 2.7.4.8). Catalysed by guanylate kinase: LC20_05224.
4. GDP <=> GTP. ATP + GDP <=> ADP + GTP (R00330, EC 2.7.4.6). Catalysed by nucleoside-diphosphate kinase: LC20_04093.

Reaction sequence 4:
1. UMP <=> UDP. ATP + UMP <=> ADP + UDP (R00158, EC 2.7.4.22). Catalysed by uridylate kinase: LC20_01196.
2. UDP <=> UTP. ATP + UDP <=> ADP + UTP (R00156, EC 2.7.4.6). Catalysed by nucleoside-diphosphate kinase: LC20_04093.
3. UTP => CTP. ATP + UTP + Ammonia <=> ADP + Orthophosphate + CTP (R00571, EC 6.3.4.2). Catalysed by CTP synthase: pyrG (LC20_04413). Alternatively: ATP + UTP + L-Glutamine + H2O <=> ADP + Orthophosphate + CTP + L-Glutamate (R00573, EC 6.3.4.2). Catalysed by CTP synthase: pyrG.
4. CTP <=> CDP. ATP + CDP <=> ADP + CTP (R00570, EC 2.7.4.6). Catalysed by nucleoside-diphosphate kinase: LC20_04093.

Reaction sequence 5:
1. IMP => N6-(1,2-Dicarboxyethyl)-AMP. GTP + IMP + L-Aspartate <=> GDP + Orthophosphate + N6-(1,2-Dicarboxyethyl)-AMP (R01135, EC 6.3.4.4). Catalysed by adenylosuccinate synthase: LC20_04795.
2. N6-(1,2-Dicarboxyethyl)-AMP => AMP. N6-(1,2-Dicarboxyethyl)-AMP <=> Fumarate + AMP (R01083, EC 4.3.2.2). Catalysed by adenylosuccinate lyase: LC20_03311.
3. AMP <=> ADP. ATP + AMP <=> 2 ADP (R00127, EC 2.7.4.3). Catalysed by adenylate kinase: LC20_01452.
4. ADP <=> ATP. ATP + NDP <=> ADP + Nucleoside triphosphate (R00331, EC 2.7.4.6). Catalysed by nucleoside-diphosphate kinase: LC20_04093.

Reaction sequence 6 (genes listed for only part of it):
1. AMP => IMP. Reaction R00181.
2. IMP => Inosine. IMP + H2O <=> Inosine + Orthophosphate (R01126, EC 3.1.3.5). Catalysed by 5'-nucleotidase: LC20_01633; 5'/3'-nucleotidase: LC20_04390; 5'-nucleotidase / UDP-sugar diphosphatase: ushA (LC20_01470).
3. From the substrate of step 1: AMP => Adenosine. AMP + H2O <=> Adenosine + Orthophosphate (R00183, EC 3.1.3.5). Catalysed by 5'-nucleotidase: LC20_01633; 5'/3'-nucleotidase: LC20_04390; 5'-nucleotidase / UDP-sugar diphosphatase: ushA.
4. Adenosine => Inosine. Adenosine + H2O <=> Inosine + Ammonia (R01560, EC 3.5.4.4). Catalysed by adenosine deaminase: LC20_02685; purine-nucleoside/S-methyl-5'-thioadenosine phosphorylase / adenosine deaminase: LC20_04256.
5. Inosine <=> Hypoxanthine. Inosine + Orthophosphate <=> Hypoxanthine + alpha-D-Ribose 1-phosphate (R01863, EC 2.4.2.1). Catalysed by purine-nucleoside phosphorylase: deoD (LC20_04602); purine-nucleoside/S-methyl-5'-thioadenosine phosphorylase / adenosine deaminase: LC20_04256; purine/pyrimidine-nucleoside phosphorylase: LC20_01322.
6. Hypoxanthine => Xanthine. Reaction R01768 or R01769.
7. Xanthine => Urate. Reaction R02103 or R02107.

Reaction sequence 7 (genes listed for only part of it):
1. GMP => Guanosine. GMP + H2O <=> Guanosine + Orthophosphate (R01227, EC 3.1.3.5). Catalysed by 5'-nucleotidase: LC20_01633; 5'/3'-nucleotidase: LC20_04390; 5'-nucleotidase / UDP-sugar diphosphatase: ushA.
2. Guanosine <=> Guanine. Guanosine + Orthophosphate <=> Guanine + alpha-D-Ribose 1-phosphate (R02147, EC 2.4.2.1). Catalysed by purine-nucleoside phosphorylase: deoD; purine-nucleoside/S-methyl-5'-thioadenosine phosphorylase / adenosine deaminase: LC20_04256; purine/pyrimidine-nucleoside phosphorylase: LC20_01322.
3. Guanine => Xanthine. Reaction R01676.
4. Xanthine => Urate. Reaction R02103 or R02107.

Further reactions:
* AMP => Adenine. AMP + H2O <=> Adenine + D-Ribose 5-phosphate (R00182, EC 3.2.2.4). Catalysed by AMP nucleosidase: LC20_02740; pyrimidine/purine-5'-nucleotide nucleosidase: LC20_06890.
* Adenine <=> AMP. AMP + Diphosphate <=> Adenine + 5-Phospho-alpha-D-ribose 1-diphosphate (R00190, EC 2.4.2.7). Catalysed by adenine phosphoribosyltransferase: LC20_01446.
* Hypoxanthine => IMP. IMP + Diphosphate <=> Hypoxanthine + 5-Phospho-alpha-D-ribose 1-diphosphate (R01132, EC 2.4.2.8). Catalysed by hypoxanthine phosphoribosyltransferase: LC20_04448.
* GMP => IMP. IMP + Ammonia + NADP+ <=> GMP + NADPH + H+ (R01134, EC 1.7.1.7). Catalysed by GMP reductase: LC20_04488.
* dGTP => Deoxyguanosine. dGTP + H2O <=> Deoxyguanosine + Triphosphate (R01856, EC 3.1.5.1). Catalysed by dGTPase: LC20_04421.
* dGMP => Deoxyguanosine. dGMP + H2O <=> Deoxyguanosine + Orthophosphate (R01968, EC 3.1.3.5, 3.1.3.89). Catalysed by 5'-nucleotidase: LC20_01633; 5'/3'-nucleotidase: LC20_04390; 5'-nucleotidase: LC20_00463, LC20_03939; 5'-deoxynucleotidase: LC20_03700; 5'-nucleotidase / UDP-sugar diphosphatase: ushA.
* Deoxyguanosine <=> Guanine. Deoxyguanosine + Orthophosphate <=> Guanine + 2-Deoxy-D-ribose 1-phosphate (R01969, EC 2.4.2.1). Catalysed by purine-nucleoside phosphorylase: deoD.
* Guanine => GMP. GMP + Diphosphate <=> Guanine + 5-Phospho-alpha-D-ribose 1-diphosphate (R01229, EC 2.4.2.22, 2.4.2.8). Catalysed by hypoxanthine phosphoribosyltransferase: LC20_04448; xanthine phosphoribosyltransferase: LC20_01298.
* dGMP <=> dGDP. ATP + dGMP <=> ADP + dGDP (R02090, EC 2.7.4.8). Catalysed by guanylate kinase: LC20_05224.
* CMP => Cytosine. CMP + H2O <=> Cytosine + D-Ribose 5-phosphate (R00510, EC 3.2.2.10). Catalysed by pyrimidine/purine-5'-nucleotide nucleosidase: LC20_06890.
* Cytosine => Uracil. Cytosine + H2O <=> Uracil + Ammonia (R00974, EC 3.5.4.1). Catalysed by cytosine/creatinine deaminase: LC20_00290.
* Uracil => UMP. UMP + Diphosphate <=> Uracil + 5-Phospho-alpha-D-ribose 1-diphosphate (R00966, EC 2.4.2.9). Catalysed by uracil phosphoribosyltransferase: LC20_04023.
* UMP => Uridine. UMP + H2O <=> Uridine + Orthophosphate (R00963, EC 3.1.3.5, 3.1.3.-). Catalysed by 5'-nucleotidase: LC20_01633; 5'/3'-nucleotidase: LC20_04390; pyrimidine 5'-nucleotidase: LC20_02770; 5'-nucleotidase / UDP-sugar diphosphatase: ushA.
* Uridine => UMP. ATP + Uridine <=> ADP + UMP (R00964, EC 2.7.1.48). Catalysed by uridine kinase: LC20_01963.
* UMP => Uracil. UMP + H2O <=> Uracil + D-Ribose 5-phosphate (R12955, EC 3.2.2.10). Catalysed by pyrimidine/purine-5'-nucleotide nucleosidase: LC20_06890.
* Uridine => UMP. GTP + Uridine <=> GDP + UMP (R00968, EC 2.7.1.48). Catalysed by uridine kinase: LC20_01963.
* Uridine => Uracil. Uridine + H2O <=> Uracil + D-Ribose (R01080, EC 3.2.2.3, 3.2.2.8). Catalysed by pyrimidine-specific ribonucleoside hydrolase: LC20_01615.
* Uridine <=> Uracil. Uridine + Orthophosphate <=> Uracil + alpha-D-Ribose 1-phosphate (R01876, EC 2.4.2.2, 2.4.2.3). Catalysed by uridine phosphorylase: LC20_04985; purine/pyrimidine-nucleoside phosphorylase: LC20_01322.
* CMP => Cytidine. CMP + H2O <=> Cytidine + Orthophosphate (R00511, EC 3.1.3.5, 3.1.3.-). Catalysed by 5'-nucleotidase: LC20_01633; 5'/3'-nucleotidase: LC20_04390; pyrimidine 5'-nucleotidase: LC20_02770; 5'-nucleotidase / UDP-sugar diphosphatase: ushA.
* Cytidine => CMP. ATP + Cytidine <=> ADP + CMP (R00513, EC 2.7.1.48). Catalysed by uridine kinase: LC20_01963.
* CMP <=> CDP. ATP + CMP <=> ADP + CDP (R00512, EC 2.7.4.25). Catalysed by CMP/dCMP kinase: LC20_03475.
* Cytidine => CMP. GTP + Cytidine <=> GDP + CMP (R00517, EC 2.7.1.48). Catalysed by uridine kinase: LC20_01963.
* Cytidine => Uridine. Cytidine + H2O <=> Uridine + Ammonia (R01878, EC 3.5.4.5). Catalysed by cytidine deaminase: LC20_01952.
* Cytidine => Cytosine. Cytidine + H2O <=> Cytosine + D-Ribose (R02137, EC 3.2.2.8). Catalysed by pyrimidine-specific ribonucleoside hydrolase: LC20_01615.
* Cytidine <=> Cytosine. Cytidine + Orthophosphate <=> Cytosine + alpha-D-Ribose 1-phosphate (R02296, EC 2.4.2.2). Catalysed by purine/pyrimidine-nucleoside phosphorylase: LC20_01322.
* dCTP => dCMP. dCTP + H2O <=> dCMP + Diphosphate (R01668, EC 3.6.1.65). Catalysed by (d)CTP diphosphatase: LC20_02530.
* dUMP => dUDP. ATP + dUMP <=> ADP + dUDP (R02098, EC 2.7.4.9). Catalysed by dTMP kinase: LC20_03341.
* dUMP => Deoxyuridine. dUMP + H2O <=> Deoxyuridine + Orthophosphate (R02102, EC 3.1.3.5, 3.1.3.89, 3.1.3.-). Catalysed by 5'-nucleotidase: LC20_01633; 5'/3'-nucleotidase: LC20_04390; 5'-nucleotidase: LC20_00463, LC20_03939; 5'-deoxynucleotidase: LC20_03700; pyrimidine 5'-nucleotidase: LC20_02770; 5'-nucleotidase / UDP-sugar diphosphatase: ushA.
* Deoxyuridine => dUMP. ATP + Deoxyuridine <=> ADP + dUMP (R02099, EC 2.7.1.21). Catalysed by thymidine kinase: LC20_02540.
* dCMP => Deoxycytidine. dCMP + H2O <=> Deoxycytidine + Orthophosphate (R01664, EC 3.1.3.5, 3.1.3.89, 3.1.3.-). Catalysed by 5'-nucleotidase: LC20_01633; 5'/3'-nucleotidase: LC20_04390; 5'-nucleotidase: LC20_00463, LC20_03939; 5'-deoxynucleotidase: LC20_03700; pyrimidine 5'-nucleotidase: LC20_02770; 5'-nucleotidase / UDP-sugar diphosphatase: ushA.
* dCMP <=> dCDP. ATP + dCMP <=> ADP + dCDP (R01665, EC 2.7.4.25). Catalysed by CMP/dCMP kinase: LC20_03475.
* Deoxycytidine => Deoxyuridine. Deoxycytidine + H2O <=> Deoxyuridine + Ammonia (R02485, EC 3.5.4.5). Catalysed by cytidine deaminase: LC20_01952.
* dCTP => dUTP. dCTP + H2O <=> dUTP + Ammonia (R02325, EC 3.5.4.13). Catalysed by dCTP deaminase: LC20_01964.
* dTMP => Thymidine. dTMP + H2O <=> Thymidine + Orthophosphate (R01569, EC 3.1.3.5, 3.1.3.89, 3.1.3.-). Catalysed by 5'-nucleotidase: LC20_01633; 5'/3'-nucleotidase: LC20_04390; 5'-nucleotidase: LC20_00463, LC20_03939; 5'-deoxynucleotidase: LC20_03700; pyrimidine 5'-nucleotidase: LC20_02770; 5'-nucleotidase / UDP-sugar diphosphatase: ushA.
* Thymidine => dTMP. ATP + Thymidine <=> ADP + dTMP (R01567, EC 2.7.1.21). Catalysed by thymidine kinase: LC20_02540.
* dTMP => Thymine. dTMP + H2O <=> Thymine + 2-Deoxy-D-ribose 1-phosphate (R12956, EC 3.2.2.10). Catalysed by pyrimidine/purine-5'-nucleotide nucleosidase: LC20_06890.
* Thymidine <=> Thymine. Thymidine + Orthophosphate <=> Thymine + 2-Deoxy-D-ribose 1-phosphate (R01570, EC 2.4.2.2, 2.4.2.4). Catalysed by thymidine phosphorylase: deoA (LC20_04604); purine/pyrimidine-nucleoside phosphorylase: LC20_01322.
* dTTP => dTMP. dTTP + H2O <=> dTMP + Diphosphate (R11323, EC 3.6.1.9, 3.6.1.-). Catalysed by nucleoside triphosphate diphosphatase: LC20_04415; nucleoside triphosphate pyrophosphatase: LC20_00602.
* Inosine <=> IMP. ATP + Inosine <=> ADP + IMP (R01131, EC 2.7.1.73). Catalysed by inosine kinase: LC20_01465.
* Adenosine <=> Adenine. Adenosine + Orthophosphate <=> Adenine + alpha-D-Ribose 1-phosphate (R01561, EC 2.4.2.1). Catalysed by purine-nucleoside phosphorylase: deoD; purine-nucleoside/S-methyl-5'-thioadenosine phosphorylase / adenosine deaminase: LC20_04256; purine/pyrimidine-nucleoside phosphorylase: LC20_01322.
* Xanthine => Xanthosine 5'-phosphate. Xanthosine 5'-phosphate + Diphosphate <=> Xanthine + 5-Phospho-alpha-D-ribose 1-diphosphate (R02142, EC 2.4.2.22, 2.4.2.8). Catalysed by hypoxanthine phosphoribosyltransferase: LC20_04448; xanthine phosphoribosyltransferase: LC20_01298.
* Xanthosine 5'-phosphate => Xanthosine. Xanthosine 5'-phosphate + H2O <=> Xanthosine + Orthophosphate (R02719, EC 3.1.3.5). Catalysed by 5'-nucleotidase: LC20_01633; 5'/3'-nucleotidase: LC20_04390; 5'-nucleotidase / UDP-sugar diphosphatase: ushA.
* Xanthosine <=> Xanthine. Xanthosine + Orthophosphate <=> Xanthine + alpha-D-Ribose 1-phosphate (R02297, EC 2.4.2.1). Catalysed by purine-nucleoside phosphorylase: deoD; purine/pyrimidine-nucleoside phosphorylase: LC20_01322.
* ATP => AMP. ATP + H2O <=> AMP + Diphosphate (R00087, EC 3.6.1.9). Catalysed by nucleoside triphosphate diphosphatase: LC20_04415.
* ATP => dATP. ATP + Formate <=> dATP + CO2 + H2O (R11634, EC 1.1.98.6). Catalysed by ribonucleoside-triphosphate reductase (formate): LC20_04696.
* GTP => GMP. GTP + H2O <=> GMP + Diphosphate (R00426, EC 3.6.1.9). Catalysed by nucleoside triphosphate diphosphatase: LC20_04415.
* GTP => dGTP. GTP + Formate <=> dGTP + CO2 + H2O (R11633, EC 1.1.98.6). Catalysed by ribonucleoside-triphosphate reductase (formate): LC20_04696.
* UTP => UMP. UTP + H2O <=> UMP + Diphosphate (R00662, EC 3.6.1.9, 3.6.1.-). Catalysed by nucleoside triphosphate diphosphatase: LC20_04415; nucleoside triphosphate pyrophosphatase: LC20_00602; UTP pyrophosphatase: LC20_00872.
* UTP => dUTP. UTP + Formate <=> dUTP + CO2 + H2O (R11635, EC 1.1.98.6). Catalysed by ribonucleoside-triphosphate reductase (formate): LC20_04696.
* CTP => CMP. CTP + H2O <=> CMP + Diphosphate (R00515, EC 3.6.1.65, 3.6.1.9, 3.6.1.-). Catalysed by nucleoside triphosphate diphosphatase: LC20_04415; nucleoside triphosphate pyrophosphatase: LC20_00602; (d)CTP diphosphatase: LC20_02530.
* CTP => dCTP. CTP + Formate <=> dCTP + CO2 + H2O (R11636, EC 1.1.98.6). Catalysed by ribonucleoside-triphosphate reductase (formate): LC20_04696.
* Guanosine <=> GMP. ATP + Guanosine <=> ADP + GMP (R01228, EC 2.7.1.73). Catalysed by inosine kinase: LC20_01465.
* XTP => Xanthosine 5'-phosphate. XTP + H2O <=> Xanthosine 5'-phosphate + Diphosphate (R02720, EC 3.6.1.66). Catalysed by XTP/dITP diphosphohydrolase: LC20_01022.
* dIDP <=> dITP. ATP + dIDP <=> ADP + dITP (R03530, EC 2.7.4.6). Catalysed by nucleoside-diphosphate kinase: LC20_04093.
* dITP => 2'-Deoxyinosine 5'-phosphate. dITP + H2O <=> 2'-Deoxyinosine 5'-phosphate + Diphosphate (R03531, EC 3.6.1.66). Catalysed by XTP/dITP diphosphohydrolase: LC20_01022.
* 2'-Deoxyinosine 5'-phosphate => Deoxyinosine. 2'-Deoxyinosine 5'-phosphate + H2O <=> Deoxyinosine + Orthophosphate (R12958, EC 3.1.3.5, 3.1.3.89). Catalysed by 5'-nucleotidase: LC20_01633; 5'/3'-nucleotidase: LC20_04390; 5'-nucleotidase: LC20_00463, LC20_03939; 5'-deoxynucleotidase: LC20_03700; 5'-nucleotidase / UDP-sugar diphosphatase: ushA.
* Deoxyinosine <=> Hypoxanthine. Deoxyinosine + Orthophosphate <=> Hypoxanthine + 2-Deoxy-D-ribose 1-phosphate (R02748, EC 2.4.2.1). Catalysed by purine-nucleoside phosphorylase: deoD.
* XTP => XDP. XTP + H2O <=> XDP + Orthophosphate (R12589, EC 3.6.1.73). Catalysed by inosine/xanthosine triphosphatase: yjjX (LC20_04586).
* ITP => IDP. ITP + H2O <=> IDP + Orthophosphate (R00719, EC 3.6.1.73). Catalysed by inosine/xanthosine triphosphatase: yjjX.
* IDP <=> ITP. ATP + IDP <=> ADP + ITP (R00722, EC 2.7.4.6). Catalysed by nucleoside-diphosphate kinase: LC20_04093.
* dAMP <=> dADP. ATP + dAMP <=> ADP + dADP (R01547, EC 2.7.4.3). Catalysed by adenylate kinase: LC20_01452.
* dAMP => Deoxyadenosine. dAMP + H2O <=> Deoxyadenosine + Orthophosphate (R02088, EC 3.1.3.5, 3.1.3.89). Catalysed by 5'-nucleotidase: LC20_01633; 5'/3'-nucleotidase: LC20_04390; 5'-nucleotidase: LC20_00463, LC20_03939; 5'-deoxynucleotidase: LC20_03700; 5'-nucleotidase / UDP-sugar diphosphatase: ushA.
* Deoxyadenosine => Deoxyinosine. Deoxyadenosine + H2O <=> Deoxyinosine + Ammonia (R02556, EC 3.5.4.4). Catalysed by adenosine deaminase: LC20_02685.
* Deoxyadenosine <=> Adenine. Deoxyadenosine + Orthophosphate <=> Adenine + 2-Deoxy-D-ribose 1-phosphate (R02557, EC 2.4.2.1). Catalysed by purine-nucleoside phosphorylase: deoD.

Name of this pathway: Nucleotide metabolism - Yersinia hibernica LC20
KEGG pathway yel01232
Class: Pathway map

Modules complete in this genome:
* Adenine ribonucleotide biosynthesis, IMP => ADP,ATP (M00049)
* Guanine ribonucleotide biosynthesis, IMP => GDP,GTP (M00050)
* Pyrimidine ribonucleotide biosynthesis, UMP => UDP/UTP,CDP/CTP (M00052)
* Deoxyribonucleotide biosynthesis, ADP/GDP/CDP/UDP => dATP/dGTP/dCTP/dUTP (M00053)
* Pyrimidine deoxyribonucleotide biosynthesis, UDP => dTTP (M00938)
